P3_C2 (Mvgnu/glyclact): Phosphate and sulfur
Organism: an organism or community that the file does not name
7 reactions and 1 gene.
The model file names no subsystems; reactions are grouped by the subsystem or pathway that their identifiers have in BiGG, VMH, KEGG or MetaCyc, so a group may be only a fragment of its pathway.

1. FMN dependent monooxygenase  ethanesulfonate
   Ethanesulfonate + Flavin mononucleotide reduced C17H21N4O9P + O2 -> Acetaldehyde + FMN C17H19N4O9P + H2O + H+ + Sulfite  (cytosol)
   Genes: JDLLKACB_00698

2. FMN dependent monooxygenase  butanesulfonate
   Butanesulfonate + Flavin mononucleotide reduced C17H21N4O9P + O2 -> Butanal + FMN C17H19N4O9P + H2O + H+ + Sulfite  (cytosol)
   Genes: JDLLKACB_00698

3. FMN dependent monooxygenase  hexanesulfonate
   Flavin mononucleotide reduced C17H21N4O9P + Hexanesulfonate + O2 -> FMN C17H19N4O9P + H2O + H+ + Hexanal + Sulfite  (cytosol)
   Genes: JDLLKACB_00698

4. FMN dependent monooxygenase  taurine
   Flavin mononucleotide reduced C17H21N4O9P + O2 + Taurine -> Aminoacetaldehyde C2H5NO + FMN C17H19N4O9P + H2O + H+ + Sulfite  (cytosol)
   Genes: JDLLKACB_00698

5. FMN dependent monooxygenase  sulfoacetate
   Flavin mononucleotide reduced C17H21N4O9P + O2 + Sulfoacetate -> FMN C17H19N4O9P + Glyoxylate + H2O + H+ + Sulfite  (cytosol)
   Genes: JDLLKACB_00698

6. FMN dependent monooxygenase  isethionate
   Flavin mononucleotide reduced C17H21N4O9P + Isethionate + O2 -> FMN C17H19N4O9P + Glycolaldehyde + H2O + H+ + Sulfite  (cytosol)
   Genes: JDLLKACB_00698

7. FmnRD dependent monooxygenase  methanesulfonate
   Flavin mononucleotide reduced C17H21N4O9P + Methanesulfonate + O2 -> Formaldehyde + FMN C17H19N4O9P + H2O + H+ + Sulfite  (cytosol)
   Genes: JDLLKACB_00698